Glycerolipid metabolism in an organism or community that the file does not name
Subsystem of 1496.3068.PATRIC.KEGGprot.bhi (csbl/cdifficile_diet_interactions), a genome-scale metabolic model of an organism or community that the file does not name. It holds 7 reactions and 13 genes.
The model file names no subsystems; reactions are grouped by the subsystem or pathway that their identifiers have in BiGG, VMH, KEGG or MetaCyc, so a group may be only a fragment of its pathway.
Gene identifiers with a prefix, such as git:C6V83_02165, appear to be sequence matches in KEGG and can belong to other species.

reaction | equation | compartment | EC | gene rule | PMID
rxn06145_c: Acyl-Coa:1,2-Diacyl-Sn-Glycerol O-Acyltransferase | Triglyceride + CoA <=> Acyl-CoA + 1,2-Diacyl-sn-glycerol | cytosol | 2.3.1.20 | git:C6V83_02165 | -
rxn06139_c: ATP:1,2-diacylglycerol 3-phosphotransferase | 1,2-Diacyl-sn-glycerol + ATP <=> 1,2-diacyl-sn-glycerol 3-phosphate + ADP + H+ | cytosol | 2.7.1.107 | apr:Apre_0330 or cdf:CD630_24390 or pdc:CDIF630_02283 | -
rxn06219_c: UDPglucose:1,2-diacylglycerol 3-D-glucosyltransferase | UDP-glucose + 1,2-Diacyl-sn-glycerol <=> Glcbeta1->3acyl2Gro + UDP | cytosol | 2.4.1.157, 2.4.1.336 | cdf:CD630_00190 or mpz:Marpi_0366 or tur:AT726_09390 or cdc:CD196_1208 or tnr:Thena_0183 | -
rxn06671_c: Diglucosyl diacylglycerol synthase | UDP-glucose + Glcbeta1->3acyl2Gro <=> Diglucosyl-diacylglycerol + UDP | cytosol | 2.4.1.-, 2.4.1.315 | cdf:CD630_00190 or tur:AT726_09390 or cdc:CD196_1208 | -
rxn32139_c: D-Glyceraldehyde:Nad+ Oxidoreductase | H2O + NAD + D-Glyceraldehyde => NADH + 2 H+ + Glycerate | cytosol | 1.2.1.3 | cdc:CD196_2070 | -
rxn15667_c: Monoacylglycerol Acylhydrolase | Glyceride + H2O <=> Carboxylic acid + H+ + Glycerol | cytosol | 3.1.1.23, 3.1.1.79 | pob:LPB03_09055 | -
rxn00615_c: ATP:glycerol 3-phosphotransferase | ATP + Glycerol <=> Glycerol-3-phosphate + ADP + H+ | cytosol | 2.7.1.30 | cdc:CD196_1250 or cdf:CD630_07410 | -